Pentose and glucuronate interconversions in Saccharomyces cerevisiae S288C
Subsystem of The Consensus Genome-Scale Metabolic Model of Yeast (hongzhonglu/digital_cell_course), a genome-scale metabolic model of Saccharomyces cerevisiae S288C. It holds 5 reactions and 1 gene.

reaction | equation | compartment | EC | gene rule | PMID
arabinose reductase | H+ + L-arabinose + NADPH => L-arabinitol + NADP(+) | cytoplasm | 1.1.1.-, 1.1.1.21 | GRE3 | -
L-arabinitol:NAD+ 4-oxidoreductase (L-xylulose-forming) | L-arabinitol + NAD => H+ + NADH + L-xylulose | cytoplasm | 1.1.1.12 | - | -
Xylitol:NADP+ 4-oxidoreductase (L-xylulose-forming) | H+ + NADPH + L-xylulose <=> NADP(+) + xylitol | cytoplasm | 1.1.1.10 | - | -
xylose reductase | D-xylose + H+ + NADPH => NADP(+) + xylitol | cytoplasm | 1.1.1.-, 1.1.1.21 | GRE3 | -
D-arabinitol:NAT 4-oxidoreductase | NAD + D-arabinitol => D-xylulose + H+ + NADH | cytoplasm | 1.1.1.11 | - | -